Exchange/demand reaction in Aeromonas hydrophila 187
Subsystem of AGORA2 Aeromonas hydrophila 187, a genome-scale metabolic model of Aeromonas hydrophila 187, version 2.01. It holds 171 reactions and 110 genes.

1. Demand for ATP, Cytosolic
   ATP + H2O -> ADP + H+ + phosphate  (cytosol)
   MetaNetX MNXR892

2. DNA replication
   -> DNA replication  (cytosol)
   Genes: F880_RS0106785 and F880_RS0101485 and F880_RS0106775 and (F880_RS0119420 or F880_RS0119000 or WP_017783458.1) and unknown gene and F880_RS0106610 and F880_RS0108925 and (F880_RS0114830 or WP_017782902.1) and unknown gene and F880_RS0114245 and F880_RS0120120 and unknown gene and (F880_RS0107015 or WP_017781938.1) and F880_RS0114460 and F880_RS0112025 and unknown gene and F880_RS0109755 and F880_RS0112030 and F880_RS0109750 and F880_RS0121480 and (WP_005307141.1 or F880_RS0120125) and (F880_RS0120110 or WP_017766631.1 or WP_017781474.1) and F880_RS0118530

3. Protein biosynthesis
   -> Protein biosynthesis  (cytosol)
   Genes: F880_RS0117945 and F880_RS0100675 and unknown gene and F880_RS0104785 and F880_RS0118025 and F880_RS0112255 and F880_RS0114800 and F880_RS0109340 and F880_RS0109080 and F880_RS0118060 and F880_RS0113395 and unknown gene and F880_RS0117950 and F880_RS0100670 and F880_RS0118020 and unknown gene and F880_RS0118065 and F880_RS0106080 and unknown gene and F880_RS0118055 and F880_RS0114785 and F880_RS0102850 and F880_RS0118040 and F880_RS0106680 and F880_RS0114355 and F880_RS0121700 and F880_RS0118035 and F880_RS0114810 and F880_RS0117980 and (WP_017783311.1 or F880_RS0118340) and F880_RS0118030 and F880_RS0118015 and F880_RS0121055 and F880_RS0117985 and unknown gene and F880_RS0118000 and F880_RS0113570 and (F880_RS0113390 or F880_RS0101480) and F880_RS0114410 and F880_RS0110560 and unknown gene and F880_RS0106535 and unknown gene and F880_RS0111060 and unknown gene and F880_RS0109085 and F880_RS0117935 and F880_RS0109285 and F880_RS0114795 and F880_RS0119185 and F880_RS0109270 and F880_RS0118010 and F880_RS0118050 and F880_RS0117670 and F880_RS0101090 and (F880_RS0120535 or F880_RS0106950) and F880_RS0117955 and F880_RS0117965 and F880_RS0100620 and F880_RS0117675 and unknown gene and F880_RS0103200 and F880_RS0112315 and F880_RS0103780 and F880_RS0117995 and F880_RS0117975 and F880_RS0118045 and F880_RS0100665 and F880_RS0108380 and unknown gene and (F880_RS0104110 or F880_RS0119890) and F880_RS0114790 and F880_RS0109355 and F880_RS0109075 and F880_RS0111055 and F880_RS0117990 and F880_RS0118005

4. RNA transcription
   -> RNA transcription  (cytosol)
   Genes: unknown gene and F880_RS0121720 and unknown gene and F880_RS0100660 and F880_RS0111885 and F880_RS0113350 and (F880_RS0119425 or WP_005309458.1) and unknown gene and F880_RS0109345 and (F880_RS0120150 or WP_005307159.1) and (WP_005309383.1 or F880_RS0110795) and F880_RS0100655 and F880_RS0117940

Boundary reactions, cytosol, leaves the system: 4-Hydroxy-benzyl alcohol; 5-deoxyribose; 5-Methylthio-D-ribose; S-Adenosyl-4-methylthio-2-oxobutanoate; Hydroquinone; Sodium; Biotin; 5-Deoxyadenosine; KDO(2)-lipid IV(A) with laurate; [ThiS protein].

Boundary reactions, cytosol, both ways: 4,5-dihydroxy-2,3-pentanedione; Produced biomass; Sulfur; Thiocarboxy-[ThiS protein].

Boundary reactions, extracellular space, both ways: 1,5-Diaminopentane; 2-Demethylmenaquinone 8; 2-Hydroxyphenylacetate; L-dopa; 5-Fluorouracil; chenodeoxycholate; Acetate; Acetaldehyde; N-acetyl-D-glucosamine; (R)-Acetoin; Adenine; Adenosylcobalamin; L-alanine; L-alanyl-L-aspartate; L-alanyl-L-glutamine; L-alanyl-L-glutamate; L-alanylglycine; L-alanyl-L-histidine; L-alanyl-L-leucine; L-alanyl-L-threonine; Arbutin; L-arginine; Arsenobetaine; L-aspartate; Biotin; calcium(2+); Cob(I)alamin; Cob(II)alamin; Cadmium; L-cysteinylglycine; Choline; Cholate; Citrate; Chloride; Carbon dioxide; Co2+; Cu2+; deoxycholic acid; Gemcitabine; 2,2-Difluorodeoxyuridine; glycochenodeoxycholate; Dopamine; 2-deoxy-D-ribose; Ethanol; 5-Fluorocytosine; Fe2+; Fe3+; Ferrichrome; Formate; D-Fructose; L-Fucose 1-phosphate; Fumarate; D-Glucose 6-phosphate; D-Galactose; galactitol; D-Glucosamine; glycolaldehyde; glycocholate; D-glucose; L-glutamine; L-glutamate; Glycine; Glycyl-L-asparagine; Glycyl-L-aspartate; glycine betaine; Glycerol; Glycerol 3-phosphate; Gly-Cys; Glycyl-L-glutamine; Glycyl-L-glutamate; Glycylleucine; Glycyl-L-methionine; Glycylphenylalanine; Glycylproline; Glycyl-L-tyrosine; proton; Water; Hexadecanoate (n-C16:0); Hg2+; L-histidine; Hypoxanthine; L-isoleucine; Indole; potassium; D-lactate; L-lactate; Lactulose; L-leucine; L-lysine; L-malate; Maltose; Maltohexaose; maltotriose; D-Mannose; D-Mannose 6-phosphate; mannotriose (beta-1,4); methanol; D-Methionine; L-methionine; L-methionyl-L-alanine; L-methionine-R-sulfoxide; L-Methionine Sulfoxide; magnesium; Mn2+; D-Mannitol; Menaquinone 8; Sodium; Ammonium; NMN; Nitrite; Nitrate; O2; octadecanoate (n-C18:0); Ornithine; Lead; p-Cresol; L-phenylalanine; Protoheme; hydrogenphosphate; Pimelate; (R)-Pantothenate; Diphosphate; Phenylpropanoate; L-proline; Putrescine; R406; R788 (Fostamatinib); D-ribose; Riboflavin; Salicin; D-glucitol; L-serine; Siroheme; sulfate; Spermidine; Succinate; Sucrose; Taurine; taurocholate; taurochenodeoxycholate; Taurodeoxycholic acid; Thiamin; trimethylamine; Trimethylamine N-oxide; Trehalose; L-tryptophan; thiosulfate(2-); tetradecanoate (n-C14:0); L-tyrosine; uracil.

Boundary reactions, extracellular space, both ways: L-valine; Xanthine; Zinc.